Arginine and proline metabolism in Lactococcus lactis subsp. lactis (strain IL1403)
Subsystem of Path2Models BMID000000140857, a genome-scale metabolic model of Lactococcus lactis subsp. lactis (strain IL1403). It holds 31 reactions and 23 genes.
The model assigns no subsystems; reactions are grouped by the KEGG pathway of their KEGG reaction, so a group may be only a fragment of its pathway. Arrows are two-way because the pipeline did not curate directions.

1. L-Glutamate:ammonia ligase (ADP-forming) (MNXR32767_i), EC 6.3.1.2
   H(+) + L-glutamine zwitterion + ADP + phosphate <=> NH4(+) + ATP + L-glutamate  (intracellular)
   Genes: L0118

2. acetyl-CoA:L-glutamate N-acetyltransferase (MNXR30582_i), EC 2.1.4.1, 2.3.1.1
   H(+) + CoA + N-acetyl-L-glutamate(2-) <=> acetyl-CoA(4-) + L-glutamate  (intracellular)
   Genes: L0105

3. acetyl-CoA:putrescine N-acetyltransferase (MNXR4515_i), EC 2.3.1.57
   H(+) + N-acetylputrescinium + CoA <=> putrescine + acetyl-CoA(4-)  (intracellular)
   Genes: L56232

4. N-Acetylputrescine acetylhydrolase (MNXR6538_i), EC 3.5.1.62
   putrescine + acetate <=> N-acetylputrescinium + H2O  (intracellular)
   Genes: L56232

5. N2-Acetyl-L-ornithine:2-oxoglutarate aminotransferase (MNXR30610_i), EC 2.6.1.11
   2-oxoglutarate + N(2)-acetyl-L-ornithine zwitterion <=> 2-acetamido-5-oxopentanoate + L-glutamate  (intracellular)
   Genes: L0106

6. N-acetyl-L-glutamate-5-semialdehyde:NADP+ 5-oxidoreductase (phosphrylating) (MNXR571_i), EC 1.2.1.38
   H(+) + N-acetyl-L-gamma-glutamyl phosphate(3-) + NADPH <=> 2-acetamido-5-oxopentanoate + NADP(+) + phosphate  (intracellular)
   Genes: L0104

7. L-Proline:NADP+ 5-oxidoreductase (MNXR55820_i), EC 1.5.1.2
   2 H(+) + (S)-1-pyrroline-5-carboxylate + NADPH <=> L-proline + NADP(+)  (intracellular)
   Genes: L135991

8. trans-4-Hydroxy-L-proline:NADP+ 5-oxidoreductase (MNXR3012_i), EC 1.5.1.12, 1.5.1.2
   H(+) + H(+) + NADPH + 1-pyrroline-3-hydroxy-5-carboxylate <=> NADP(+) + trans-4-hydroxy-L-proline zwitterion  (intracellular)
   Genes: L135991

9. trans-4-Hydroxy-L-proline:NAD+ 5-oxidoreductase (MNXR3011_i), EC 1.5.1.12, 1.5.1.2
   H(+) + H(+) + NADH(2-) + 1-pyrroline-3-hydroxy-5-carboxylate <=> NAD(+) + trans-4-hydroxy-L-proline zwitterion  (intracellular)
   Genes: L135991

10. trans-4-Hydroxy-L-proline:(acceptor) oxidoreductase (MNXR59472_i), EC 1.5.-.-, 1.5.1.12, 1.5.99.8
   H(+) + FADH2 + 1-pyrroline-3-hydroxy-5-carboxylate <=> trans-4-hydroxy-L-proline zwitterion + FAD  (intracellular)
   Genes: L135991

11. L-Proline:NAD+ 5-oxidoreductase (MNXR4062_i), EC 1.5.1.2, 1.5.99.8
   H(+) + H(+) + NADH(2-) + (S)-1-pyrroline-5-carboxylate <=> L-proline + NAD(+)  (intracellular)
   Genes: L135991

12. L-glutamate:NAD+ oxidoreductase (deaminating) (MNXR32818_i), EC 1.4.1.2, 1.4.1.3, 1.4.1.4
   H2O + NAD(+) + L-glutamate <=> H(+) + NADH(2-) + NH4(+) + 2-oxoglutarate  (intracellular)
   Genes: L0119 or L114827

13. L-Glutamate:NADP+ oxidoreductase (deaminating) (MNXR33333_i), EC 1.4.1.13, 1.4.1.2, 1.4.1.3, 1.4.1.4
   H2O + NADP(+) + L-glutamate <=> H(+) + NH4(+) + 2-oxoglutarate + NADPH  (intracellular)
   Genes: L0119 or L114827

14. ATP:carbamate phosphotransferase (MNXR1064_i), EC 2.7.2.2
   2 H(+) + carbamoyl phosphate(2-) + ADP <=> CO(2) + NH4(+) + ATP  (intracellular)
   Genes: L0112 or L92850 or L93826

15. Carbon-dioxide:ammonia ligase (ADP-forming,carbamate-phosphorylating) (MNXR6370_i), EC 6.3.4.16
   3 H(+) + carbamoyl phosphate(2-) + 2 ADP + phosphate <=> CO(2) + NH4(+) + H2O + 2 ATP  (intracellular)
   Genes: L0112 or L92850 or L93826

16. 4-Guanidinobutanamide amidohydrolase (MNXR55041_i), EC 3.5.1.4
   H2O + 4-guanidiniumylbutanamide(1+) <=> 4-guanidinobutanoic acid zwitterion + NH4(+)  (intracellular)
   Genes: L169390

17. Agmatine iminohydrolase (MNXR6639_i), EC 3.5.3.12
   H2O + agmatinium(2+) <=> N-carbamoylputrescinium(1+) + NH4(+)  (intracellular)
   Genes: L136332

18. L-Arginine iminohydrolase (MNXR777_i), EC 3.5.3.15, 3.5.3.6
   H2O + L-argininium(1+) <=> NH4(+) + L-citrulline zwitterion  (intracellular)
   Genes: L0329

19. L-Citrulline:L-aspartate ligase (AMP-forming) (MNXR783_i), EC 6.3.4.5
   H(+) + diphosphate(3-) + AMP + (N(omega)-L-arginino)succinate(1-) <=> L-citrulline zwitterion + ATP + L-aspartate(1-)  (intracellular)
   Genes: L126739

20. Carbamoyl-phosphate:L-ornithine carbamoyltransferase (MNXR3940_i), EC 2.1.3.3
   H(+) + L-citrulline zwitterion + phosphate <=> L-ornithinium(1+) + carbamoyl phosphate(2-)  (intracellular)
   Genes: L0108 or L0109

21. N2-Acetyl-L-ornithine amidohydrolase (MNXR437_i), EC 3.5.1.14, 3.5.1.16
   H2O + N(2)-acetyl-L-ornithine zwitterion <=> L-ornithinium(1+) + acetate  (intracellular)
   Genes: L0115 or L0105

22. N2-Acetyl-L-ornithine:L-glutamate N-acetyltransferase (MNXR33559_i), EC 2.3.1.35
   L-ornithinium(1+) + N-acetyl-L-glutamate(2-) <=> N(2)-acetyl-L-ornithine zwitterion + L-glutamate  (intracellular)
   Genes: L0105 or L0115

23. ATP:L-glutamate 5-phosphotransferase (MNXR32778_i), EC 2.7.2.11
   ATP + L-glutamate <=> L-gamma-glutamyl phosphate(2-) + ADP  (intracellular)
   Genes: L0117

24. L-glutamate-5-semialdehyde:NADP+ 5-oxidoreductase (phosphorylating) (MNXR2454_i), EC 1.2.1.41
   H(+) + L-gamma-glutamyl phosphate(2-) + NADPH <=> L-glutamic 5-semialdehyde zwitterion + NADP(+) + phosphate  (intracellular)
   Genes: L0116

25. L-Arginine,NADPH:oxygen oxidoreductase (nitric-oxide-forming) (MNXR7577_i), EC 1.14.13.165, 1.14.13.39
   4 H2O + 2 L-citrulline zwitterion + 2 nitric oxide + 3 NADP(+) <=> H(+) + 4 dioxygen + 3 NADPH + 2 L-argininium(1+)  (intracellular)
   Genes: L0329

26. 2-(Nomega-L-arginino)succinate arginine-lyase (fumarate-forming) (MNXR782_i), EC 4.3.2.1
   L-argininium(1+) + fumarate(2-) <=> (N(omega)-L-arginino)succinate(1-)  (intracellular)
   Genes: L0114

27. L-Glutamine amidohydrolase (MNXR32746_i), EC 1.4.1.13, 1.4.7.1, 3.5.1.2, 3.5.1.38, 4.3.3.6, 6.3.5.4, 6.3.5.5
   H2O + L-glutamine zwitterion <=> NH4(+) + L-glutamate  (intracellular)
   Genes: L0118

28. N-acetyl-L-citrulline amidohydrolase (MNXR8886_i), EC 3.5.1.16, 3.5.1.-
   H2O + N-acetyl-L-citrullinate <=> L-citrulline zwitterion + acetate  (intracellular)
   Genes: L0115

29. L-proline:(acceptor) oxidoreductase (MNXR56693_i), EC 1.5.99.8
   H(+) + AH2 + (S)-1-pyrroline-5-carboxylate <=> L-proline + an oxidized electron acceptor  (intracellular)
   Genes: L135991

30. ATP:N-acetyl-L-glutamate 5-phosphotransferase (MNXR382_i), EC 2.7.2.8
   ATP + N-acetyl-L-glutamate(2-) <=> N-acetyl-L-gamma-glutamyl phosphate(3-) + ADP  (intracellular)
   Genes: L0107

31. D-4-Hydroxy-2-oxoglutarate glyoxylate-lyase (MNXR56317_i), EC 4.1.1.3, 4.1.2.14, 4.1.3.16
   pyruvate + glyoxylate <=> D-4-hydroxy-2-oxoglutarate  (intracellular)
   Genes: L0022